Transport, Endoplasmic Reticular in Saccharomyces cerevisiae S288C
Subsystem of Results_151012_glucose_0.25_iMM904_NADcorrected_1127_FTHFLm (tlawrence3/Tasmanian-Devil), a genome-scale metabolic model of Saccharomyces cerevisiae S288C. It holds 10 reactions.
The model file names no subsystems; reactions are grouped by the subsystem or pathway that their identifiers have in BiGG, VMH, KEGG or MetaCyc, so a group may be only a fragment of its pathway.

- 6 phospho D glucono 1 5 lactone [cytosol] <=> 6 phospho D glucono 1 5 lactone [endoplasmic reticulum]. 6 phospho D glucono 1 5 lactone endoplasmic reticular transport via diffusion, no gene assigned.
- Dolichol_phosphate [cytosol] + H [cytosol] <=> Dolichol_phosphate [endoplasmic reticulum] + H [endoplasmic reticulum]. Dolichol phosphate endoplasmic reticular transport via proton symport, no gene assigned.
- Ergosterol [endoplasmic reticulum] <=> Ergosterol [cytosol]. Ergosterol endoplasmic reticular transport, no gene assigned.
- Ergosta 5 7 22 24 28 tetraen 3beta ol [cytosol] <=> Ergosta 5 7 22 24 28 tetraen 3beta ol [endoplasmic reticulum]. Ergosta 5 6 22 24  28  tetraen 3beta ol endoplamic reticular transport, no gene assigned.
- D Glucose 6 phosphate [cytosol] <=> D Glucose 6 phosphate [endoplasmic reticulum]. Glucose 6 phosphate endoplasmic reticular transport via diffusion, no gene assigned.
- H2O [cytosol] <=> H2O [endoplasmic reticulum]. H2O endoplasmic reticulum transport, no gene assigned.
- Mannan [cytosol] <=> Mannan [endoplasmic reticulum]. Mannan endoplasmic reticulum transport via diffusion, no gene assigned.
- O2 [cytosol] <=> O2 [endoplasmic reticulum]. O2  transport  endoplasmic reticulum, no gene assigned.
- S Squalene 2 3 epoxide [endoplasmic reticulum] <=> S Squalene 2 3 epoxide [cytosol]. Squalene 2 3 epoxide endoplamic reticular transport, no gene assigned.
- Squalene [cytosol] <=> Squalene [endoplasmic reticulum]. Squalene endoplamic reticular transport, no gene assigned.